A KEGG organism pathway
Organism: Cylindrospermopsis curvispora (Prokaryotes > Bacteria > Cyanobacteriota > Raphidiopsis)
Projected from a reference pathway through KEGG orthologs, so not all of it need apply to this organism.
Only part of this genome's gene assignments is listed here.

Reaction sequence 1:
1) Nitrate => Nitrite. Nitrite + H2O + 2 Oxidized ferredoxin <=> Nitrate + 2 Reduced ferredoxin (R00791, EC 1.7.7.2). Catalysed by ferredoxin-nitrate reductase: IAR63_14215.
2) Nitrite => Ammonia. Ammonia + 2 H2O + 6 Oxidized ferredoxin <=> Nitrite + 6 Reduced ferredoxin + 6 H+ (R00790, EC 1.7.7.1). Catalysed by ferredoxin-nitrite reductase: IAR63_07915, IAR63_14240.

Further reactions:
Nitrogen => Ammonia. 16 ATP + Nitrogen + 8 Reduced ferredoxin + 8 H+ + 16 H2O <=> 16 Orthophosphate + 16 ADP + 8 Oxidized ferredoxin + 2 Ammonia + Hydrogen (R05185, EC 1.18.6.1). Catalysed by nitrogenase molybdenum-iron protein alpha chain: nifD (IAR63_09210); nitrogenase iron protein NifH: nifH (IAR63_09205); nitrogenase molybdenum-iron protein beta chain: nifK (IAR63_09215).

Name of this pathway: Nitrogen cycle - Cylindrospermopsis curvispora
KEGG pathway ccur01310
Class: Pathway map

Modules complete in this genome:
Assimilatory nitrate reduction, nitrate => ammonia (M00531)
Nitrogen fixation, nitrogen => ammonia (M00175)
